Cardiolipin Biosynthesis CL(a-13:0/i-12:0/a-15:0/i-24:0) (SMP0045310, PW046216)

Organism: Homo sapiens
Category: Disease

Description
Cardiolipin (CL) is an important component of the inner mitochondrial membrane where it constitutes about 20% of the total lipid composition. It is essential for the optimal function of numerous enzymes that are involved in mitochondrial energy metabolism. (Wikipedia) Cardiolipin biosynthesis occurs mainly in the mitochondria, but there also exists an alternative synthesis route for CDP-diacylglycerol that takes place in the endoplasmic reticulum. This second route may supplement this pathway. All membrane-localized enzymes are coloured dark green in the image. First, dihydroxyacetone phosphate (or glycerone phosphate) from glycolysis is used by the cytosolic enzyme glycerol-3-phosphate dehydrogenase [NAD(+)] to synthesize sn-glycerol 3-phosphate. Second, the mitochondrial outer membrane enzyme glycerol-3-phosphate acyltransferase esterifies an acyl-group to the sn-1 position of sn-glycerol 3-phosphate to form 1-acyl-sn-glycerol 3-phosphate (lysophosphatidic acid or LPA). Third, the enzyme 1-acyl-sn-glycerol-3-phosphate acyltransferase converts LPA into phosphatidic acid (PA or 1,2-diacyl-sn-glycerol 3-phosphate) by esterifying an acyl-group to the sn-2 position of the glycerol backbone. PA is then transferred to the inner mitochondrial membrane to continue cardiolipin synthesis. Fourth, magnesium-dependent phosphatidate cytidylyltransferase catalyzes the conversion of PA into CDP-diacylglycerol. Fifth, CDP-diacylglycerol--glycerol-3-phosphate 3-phosphatidyltransferase synthesizes phosphatidylglycerophosphate (PGP). Sixth, phosphatidylglycerophosphatase and protein-tyrosine phosphatase dephosphorylates PGP to form phosphatidylglycerol (PG). Last, cardiolipin synthase catalyzes the synthesis of cardiolipin by transferring a phosphatidyl group from a second CDP-diacylglycerol to PG. It requires a divalent metal cation cofactor. Newly synthesized cardiolipins undergo remodeling, a process carried out by the enzyme tafazzin. A mutated tafazzin gene disrupts this post-synthetic remodeling and causes Barth syndrome (BTHS), an X-linked human disease (PMID: 16973164). BTHS patients seem to lack acyl specificity and consequently, many potential cardiolipin species can exist (PMID: 16226238).

Reactions and transport
1. NADH + Dihydroxyacetone phosphate + Hydrogen Ion => NAD + Glycerol 3-phosphate; catalysed by Glycerol-3-phosphate dehydrogenase [NAD(+)], cytoplasmic (GPD1)
2. Anteisotridecanoyl-CoA + Glycerol 3-phosphate => Coenzyme A + LPA(a-13:0/0:0); catalysed by Glycerol-3-phosphate acyltransferase 1, mitochondrial (GPAM)
3. Isododecanoyl-CoA + LPA(a-13:0/0:0) => Coenzyme A + PA(a-13:0/i-12:0); catalysed by 1-acyl-sn-glycerol-3-phosphate acyltransferase epsilon (AGPAT5)
4. PA(a-13:0/i-12:0) + Cytidine triphosphate => CDP-DG(a-13:0/i-12:0) + Pyrophosphate; catalysed by Phosphatidate cytidylyltransferase 2 (CDS2); EC 2.7.7.41
5. CDP-DG(a-13:0/i-12:0) + Glycerol 3-phosphate => Cytidine monophosphate + PGP(a-13:0/i-12:0); catalysed by CDP-diacylglycerol--glycerol-3-phosphate 3-phosphatidyltransferase, mitochondrial (PGS1); EC 2.7.8.5
6. Water + PGP(a-13:0/i-12:0) => PG(a-13:0/i-12:0) + Phosphate; catalysed by Phosphatidylglycerophosphatase and protein-tyrosine phosphatase 1 (PTPMT1)
7. CDP-DG(a-15:0/i-24:0) + PG(a-13:0/i-12:0) => Cytidine monophosphate + CL(a-13:0/i-12:0/a-15:0/i-24:0); catalysed by Cardiolipin synthase (CRLS1)

Linked pathways
Glycolysis via Dihydroxyacetone phosphate

Proteins
Phosphatidate cytidylyltransferase 2 (CDS2, O95674); Cardiolipin synthase (CRLS1, Q9UJA2); CDP-diacylglycerol--glycerol-3-phosphate 3-phosphatidyltransferase, mitochondrial (PGS1, Q32NB8); Glycerol-3-phosphate acyltransferase 1, mitochondrial (GPAM, Q9HCL2); Glycerol-3-phosphate dehydrogenase [NAD(+)], cytoplasmic (GPD1, P21695); Phosphatidylglycerophosphatase and protein-tyrosine phosphatase 1 (PTPMT1, Q8WUK0); 1-acyl-sn-glycerol-3-phosphate acyltransferase epsilon (AGPAT5, Q9NUQ2)

Metabolites
Anteisotridecanoyl-CoA; CDP-DG(a-13:0/i-12:0); CDP-DG(a-15:0/i-24:0); CL(a-13:0/i-12:0/a-15:0/i-24:0); Coenzyme A; Cytidine monophosphate; Cytidine triphosphate; Dihydroxyacetone phosphate; Glycerol 3-phosphate; Hydrogen Ion; Isododecanoyl-CoA; LPA(a-13:0/0:0); NAD; NADH; PA(a-13:0/i-12:0); PG(a-13:0/i-12:0); PGP(a-13:0/i-12:0); Phosphate; Pyrophosphate; Water

References
PMID 16678169, PMID 21173190, PMID 22409430, PMID 18238778, PMID 16460752, PMID 24549054, PMID 7772607, PMID 14702039, PMID 17974005